A KEGG organism pathway
Organism: Pseudomonas tensinigenes (Prokaryotes > Bacteria > other Gammaproteobacteria > Pseudomonas)
Derived from the reference map by orthology, which does not show that the pathway is active here.

Reaction sequence 1:
(1) beta-D-Glucose 6-phosphate => D-Glucono-1,5-lactone 6-phosphate. beta-D-Glucose 6-phosphate + NADP+ <=> D-Glucono-1,5-lactone 6-phosphate + NADPH + H+ (R02736, EC 1.1.1.363, 1.1.1.49). Catalysed by glucose-6-phosphate 1-dehydrogenase: zwf (HU718_015910), zwf (HU718_023620). Alternatively: beta-D-Glucose 6-phosphate + NAD+ <=> D-Glucono-1,5-lactone 6-phosphate + NADH + H+ (R10907, EC 1.1.1.363). Catalysed by glucose-6-phosphate 1-dehydrogenase: zwf.
(2) D-Glucono-1,5-lactone 6-phosphate => 6-Phospho-D-gluconate. D-Glucono-1,5-lactone 6-phosphate + H2O <=> 6-Phospho-D-gluconate (R02035, EC 3.1.1.31). Catalysed by 6-phosphogluconolactonase: pgl (HU718_023615); 6-phosphogluconolactonase: HU718_013125.
(3) 6-Phospho-D-gluconate => D-Ribulose 5-phosphate. 6-Phospho-D-gluconate + NADP+ <=> D-Ribulose 5-phosphate + CO2 + NADPH + H+ (R01528, EC 1.1.1.44). Catalysed by 6-phosphogluconate dehydrogenase: gnd (HU718_015915). Alternatively: 6-Phospho-D-gluconate + NAD+ <=> D-Ribulose 5-phosphate + CO2 + NADH + H+ (R10221, EC 1.1.1.343). Catalysed by 6-phosphogluconate dehydrogenase: gnd.
(4) D-Ribulose 5-phosphate <=> D-Xylulose 5-phosphate (R01529, EC 5.1.3.1). Catalysed by ribulose-phosphate 3-epimerase: rpe (HU718_027630).
(5) From the product of step 3: D-Ribulose 5-phosphate <=> D-Ribose 5-phosphate. D-Ribose 5-phosphate <=> D-Ribulose 5-phosphate (R01056, EC 5.3.1.6). Catalysed by ribose 5-phosphate isomerase A: rpiA (HU718_028950).
(6) D-Ribose 5-phosphate + D-Xylulose 5-phosphate <=> Sedoheptulose 7-phosphate + D-Glyceraldehyde 3-phosphate. Sedoheptulose 7-phosphate + D-Glyceraldehyde 3-phosphate <=> D-Ribose 5-phosphate + D-Xylulose 5-phosphate (R01641, EC 2.2.1.1). Catalysed by transketolase: HU718_015295, HU718_015300, tkt (HU718_028365).
(7) Sedoheptulose 7-phosphate + D-Glyceraldehyde 3-phosphate <=> D-Erythrose 4-phosphate + D-Fructose 6-phosphate (R08575, EC 2.2.1.2). Catalysed by transaldolase: tal (HU718_020650).
(8) D-Erythrose 4-phosphate + D-Xylulose 5-phosphate <=> D-Fructose 6-phosphate + D-Glyceraldehyde 3-phosphate. D-Fructose 6-phosphate + D-Glyceraldehyde 3-phosphate <=> D-Erythrose 4-phosphate + D-Xylulose 5-phosphate (R01067, EC 2.2.1.1). Catalysed by transketolase: HU718_015295, HU718_015300, tkt.
(9) D-Fructose 6-phosphate <=> alpha-D-Glucose 6-phosphate. alpha-D-Glucose 6-phosphate <=> D-Fructose 6-phosphate (R13199, EC 5.3.1.9). Catalysed by glucose-6-phosphate isomerase: pgi (HU718_025995).
(10) alpha-D-Glucose 6-phosphate <=> beta-D-Glucose 6-phosphate (R02739, EC 5.3.1.9). Catalysed by glucose-6-phosphate isomerase: pgi.

Reaction sequence 2:
(1) Acetyl-CoA + Oxaloacetate <=> Citrate. Citrate + CoA <=> Acetyl-CoA + H2O + Oxaloacetate (R00351, EC 2.3.3.1, 2.3.3.5). Catalysed by citrate synthase: gltA (HU718_009275); 2-methylcitrate synthase: prpC (HU718_010100).
(2) Citrate => Isocitrate. Citrate <=> cis-Aconitate + H2O (R01325, EC 4.2.1.3). Catalysed by aconitate hydratase 2 / 2-methylisocitrate dehydratase: acnB (HU718_012195); aconitate hydratase A / 2-methylisocitrate dehydratase: acnA (HU718_020875). Then: Isocitrate <=> cis-Aconitate + H2O (R01900, EC 4.2.1.3). Catalysed by aconitate hydratase 2 / 2-methylisocitrate dehydratase: acnB; aconitate hydratase A / 2-methylisocitrate dehydratase: acnA. Alternatively: Citrate <=> Isocitrate (R01324, EC 4.2.1.3). Catalysed by aconitate hydratase 2 / 2-methylisocitrate dehydratase: acnB; aconitate hydratase A / 2-methylisocitrate dehydratase: acnA.
(3) Isocitrate => 2-Oxoglutarate. Isocitrate + NADP+ <=> Oxalosuccinate + NADPH + H+ (R01899, EC 1.1.1.42). Catalysed by isocitrate dehydrogenase: icd (HU718_019190), HU718_019195. Then: Oxalosuccinate <=> 2-Oxoglutarate + CO2 (R00268, EC 1.1.1.42). Catalysed by isocitrate dehydrogenase: icd, HU718_019195. Alternatively: Isocitrate + NADP+ <=> 2-Oxoglutarate + CO2 + NADPH + H+ (R00267, EC 1.1.1.42). Catalysed by isocitrate dehydrogenase: icd, HU718_019195.
(4) 2-Oxoglutarate + Enzyme N6-(lipoyl)lysine => [Dihydrolipoyllysine-residue succinyltransferase] S-succinyldihydrolipoyllysine. 2-Oxoglutarate + Thiamin diphosphate <=> 3-Carboxy-1-hydroxypropyl-ThPP + CO2 (R00621, EC 1.2.4.2). Catalysed by 2-oxoglutarate dehydrogenase E1 component: HU718_009300. Then: 3-Carboxy-1-hydroxypropyl-ThPP + Enzyme N6-(lipoyl)lysine <=> [Dihydrolipoyllysine-residue succinyltransferase] S-succinyldihydrolipoyllysine + Thiamin diphosphate (R03316, EC 1.2.4.2). Catalysed by 2-oxoglutarate dehydrogenase E1 component: HU718_009300. Alternatively: 2-Oxoglutarate + Enzyme N6-(lipoyl)lysine <=> [Dihydrolipoyllysine-residue succinyltransferase] S-succinyldihydrolipoyllysine + CO2 (R01700, EC 1.2.4.2). Catalysed by 2-oxoglutarate dehydrogenase E1 component: HU718_009300.
(5) [Dihydrolipoyllysine-residue succinyltransferase] S-succinyldihydrolipoyllysine => Succinyl-CoA + Enzyme N6-(dihydrolipoyl)lysine. Succinyl-CoA + Enzyme N6-(dihydrolipoyl)lysine <=> CoA + [Dihydrolipoyllysine-residue succinyltransferase] S-succinyldihydrolipoyllysine (R02570, EC 2.3.1.61). Catalysed by 2-oxoglutarate dehydrogenase E2 component (dihydrolipoamide succinyltransferase): odhB (HU718_009305).
(6) Enzyme N6-(dihydrolipoyl)lysine => Enzyme N6-(lipoyl)lysine. Enzyme N6-(dihydrolipoyl)lysine + NAD+ <=> Enzyme N6-(lipoyl)lysine + NADH + H+ (R07618, EC 1.8.1.4). Catalysed by dihydrolipoyl dehydrogenase: lpdA (HU718_000815), lpdA (HU718_009310), lpdA (HU718_018695).
(7) Succinyl-CoA <=> Succinate. ATP + Succinate + CoA <=> ADP + Orthophosphate + Succinyl-CoA (R00405, EC 6.2.1.5). Catalysed by succinyl-CoA synthetase alpha subunit: sucD (HU718_009320); succinyl-CoA synthetase beta subunit: sucC (HU718_009315). Alternatively: Succinyl-CoA + Acetate <=> Acetyl-CoA + Succinate (R10343, EC 2.8.3.18). Catalysed by succinyl-CoA:acetate CoA-transferase: HU718_001620.
(8) Succinate <=> Fumarate. Quinone + Succinate <=> Hydroquinone + Fumarate (R02164, EC 1.3.5.1). Catalysed by succinate dehydrogenase flavoprotein subunit: sdhA (HU718_009290); succinate dehydrogenase iron-sulfur subunit: HU718_009295; succinate dehydrogenase cytochrome b subunit: sdhC (HU718_009280); succinate dehydrogenase membrane anchor subunit: sdhD (HU718_009285).
(9) Fumarate <=> (S)-Malate. (S)-Malate <=> Fumarate + H2O (R01082, EC 4.2.1.2). Catalysed by fumarate hydratase, class I: HU718_024100; fumarate hydratase, class II: HU718_005355, HU718_022020.
(10) (S)-Malate => Oxaloacetate. (S)-Malate + Quinone <=> Oxaloacetate + Hydroquinone (R00361, EC 1.1.5.4). Catalysed by malate dehydrogenase (quinone): mqo (HU718_011995), mqo (HU718_025505).

Reaction sequence 3:
(1) Oxaloacetate + Propanoyl-CoA <=> 2-Methylcitrate. 2-Methylcitrate + CoA <=> Propanoyl-CoA + Oxaloacetate + H2O (R00931, EC 2.3.3.5). Catalysed by 2-methylcitrate synthase: prpC.
(2) 2-Methylcitrate => 2-Methyl-trans-aconitate. 2-Methylcitrate <=> 2-Methyl-trans-aconitate + H2O (R11263, EC 4.2.1.117). Catalysed by 2-methylcitrate dehydratase (2-methyl-trans-aconitate forming): acnD (HU718_010105).
(3) 2-Methyl-trans-aconitate <=> (Z)-But-2-ene-1,2,3-tricarboxylate (R11264, EC 5.3.3.-). Catalysed by 2-methylaconitate isomerase: prpF (HU718_010110).
- Alternative to steps 2-3: 2-Methylcitrate => (Z)-But-2-ene-1,2,3-tricarboxylate. 2-Methylcitrate <=> (Z)-But-2-ene-1,2,3-tricarboxylate + H2O (R04424, EC 4.2.1.79). Catalysed by 2-methylcitrate dehydratase: prpD (HU718_010115).
(4) (Z)-But-2-ene-1,2,3-tricarboxylate <=> (2S,3R)-3-Hydroxybutane-1,2,3-tricarboxylate. (2S,3R)-3-Hydroxybutane-1,2,3-tricarboxylate <=> (Z)-But-2-ene-1,2,3-tricarboxylate + H2O (R04425, EC 4.2.1.99). Catalysed by aconitate hydratase 2 / 2-methylisocitrate dehydratase: acnB; aconitate hydratase A / 2-methylisocitrate dehydratase: acnA.
(5) (2S,3R)-3-Hydroxybutane-1,2,3-tricarboxylate <=> Succinate. (2S,3R)-3-Hydroxybutane-1,2,3-tricarboxylate <=> Pyruvate + Succinate (R00409, EC 4.1.3.30). Catalysed by isocitrate/methylisocitrate lyase: aceA (HU718_019235); methylisocitrate lyase: prpB (HU718_010095).
(6) Succinate <=> Fumarate. Reaction R02164 (sdhA, HU718_009295, sdhC, sdhD), as in step 8 of reaction sequence 2.
(7) Fumarate <=> (S)-Malate. Reaction R01082 (HU718_024100, HU718_005355, HU718_022020), as in step 9 of reaction sequence 2.
(8) (S)-Malate => Oxaloacetate. Reaction R00361 (mqo), as in step 10 of reaction sequence 2.

Reaction sequence 4:
(1) Glycerone phosphate <=> D-Glyceraldehyde 3-phosphate. D-Glyceraldehyde 3-phosphate <=> Glycerone phosphate (R01015, EC 5.3.1.1). Catalysed by triosephosphate isomerase (TIM): tpiA (HU718_004975).
(2) D-Glyceraldehyde 3-phosphate <=> 3-Phospho-D-glyceroyl phosphate. D-Glyceraldehyde 3-phosphate + Orthophosphate + NAD+ <=> 3-Phospho-D-glyceroyl phosphate + NADH + H+ (R01061, EC 1.2.1.12). Catalysed by glyceraldehyde 3-phosphate dehydrogenase (phosphorylating): HU718_020745, gap (HU718_023685).
(3) 3-Phospho-D-glyceroyl phosphate <=> 3-Phospho-D-glycerate. ATP + 3-Phospho-D-glycerate <=> ADP + 3-Phospho-D-glyceroyl phosphate (R01512, EC 2.7.2.3). Catalysed by phosphoglycerate kinase: HU718_028355.
(4) 3-Phospho-D-glycerate <=> 2-Phospho-D-glycerate. 2-Phospho-D-glycerate <=> 3-Phospho-D-glycerate (R01518, EC 5.4.2.12). Catalysed by 2,3-bisphosphoglycerate-independent phosphoglycerate mutase: gpmI (HU718_002705).
(5) 2-Phospho-D-glycerate <=> Phosphoenolpyruvate. 2-Phospho-D-glycerate <=> Phosphoenolpyruvate + H2O (R00658, EC 4.2.1.11). Catalysed by enolase 1/2/3: eno (HU718_006725).
(6) Phosphoenolpyruvate => Pyruvate. ATP + Pyruvate <=> ADP + Phosphoenolpyruvate (R00200, EC 2.7.1.40). Catalysed by pyruvate kinase: pyk (HU718_009195), pyk (HU718_024075).

Reaction sequence 5:
(1) beta-D-Glucose 6-phosphate => D-Glucono-1,5-lactone 6-phosphate. Reaction R02736 (zwf), as in step 1 of reaction sequence 1.
(2) D-Glucono-1,5-lactone 6-phosphate => 6-Phospho-D-gluconate. Reaction R02035 (pgl, HU718_013125), as in step 2 of reaction sequence 1.
(3) 6-Phospho-D-gluconate => 2-Dehydro-3-deoxy-6-phospho-D-gluconate. 6-Phospho-D-gluconate <=> 2-Dehydro-3-deoxy-6-phospho-D-gluconate + H2O (R02036, EC 4.2.1.12). Catalysed by phosphogluconate dehydratase: edd (HU718_023680).
(4) 2-Dehydro-3-deoxy-6-phospho-D-gluconate <=> D-Glyceraldehyde 3-phosphate + Pyruvate (R05605, EC 4.1.2.14). Catalysed by 2-dehydro-3-deoxyphosphogluconate aldolase / (4S)-4-hydroxy-2-oxoglutarate aldolase: HU718_023610.

Reaction sequence 6:
(1) Glycine + Lipoylprotein <=> [Protein]-S8-aminomethyldihydrolipoyllysine + CO2 (R03425, EC 1.4.4.2). Catalysed by glycine cleavage system P protein (glycine dehydrogenase): gcvP (HU718_023770), gcvP (HU718_029155).
(2) [Protein]-S8-aminomethyldihydrolipoyllysine + Tetrahydrofolate <=> Dihydrolipoylprotein + 5,10-Methylenetetrahydrofolate + Ammonia (R04125, EC 2.1.2.10). Catalysed by glycine cleavage system T protein (aminomethyltransferase): gcvT (HU718_023780), gcvT (HU718_029165).
(3) Dihydrolipoylprotein => Lipoylprotein. Dihydrolipoylprotein + NAD+ <=> Lipoylprotein + NADH + H+ (R03815, EC 1.8.1.4). Catalysed by dihydrolipoyl dehydrogenase: lpdA.
(4) From the substrate of step 2: Glycine + Tetrahydrofolate => Ammonia + 5,10-Methylenetetrahydrofolate. Glycine + Tetrahydrofolate + NAD+ <=> 5,10-Methylenetetrahydrofolate + Ammonia + CO2 + NADH + H+ (R01221, EC 1.4.1.27). Catalysed by glycine cleavage system P protein (glycine dehydrogenase): gcvP; dihydrolipoyl dehydrogenase: lpdA; glycine cleavage system T protein (aminomethyltransferase): gcvT; glycine cleavage system H protein: gcvH (HU718_023765), gcvH (HU718_029160).

Reaction sequence 7:
(1) 3-Phospho-D-glycerate => 3-Phosphonooxypyruvate. 3-Phospho-D-glycerate + NAD+ <=> 3-Phosphonooxypyruvate + NADH + H+ (R01513, EC 1.1.1.95). Catalysed by D-3-phosphoglycerate dehydrogenase / 2-oxoglutarate reductase: serA (HU718_028975).
(2) 3-Phosphonooxypyruvate => O-Phospho-L-serine. O-Phospho-L-serine + 2-Oxoglutarate <=> 3-Phosphonooxypyruvate + L-Glutamate (R04173, EC 2.6.1.52). Catalysed by phosphoserine aminotransferase: serC (HU718_021945).
(3) O-Phospho-L-serine => L-Serine. O-Phospho-L-serine + H2O <=> L-Serine + Orthophosphate (R00582, EC 3.1.3.3). Catalysed by phosphoserine phosphatase: serB (HU718_003550); phosphoserine / homoserine phosphotransferase: thrH (HU718_010065).

Reaction sequence 8 (genes listed for only part of it):
(1) CO2 + D-Ribulose 1,5-bisphosphate => 3-Phospho-D-glycerate. Reaction R00024. No gene is listed for this step.
(2) 3-Phospho-D-glycerate <=> 3-Phospho-D-glyceroyl phosphate. Reaction R01512 (HU718_028355), as in step 3 of reaction sequence 4.
(3) 3-Phospho-D-glyceroyl phosphate <=> D-Glyceraldehyde 3-phosphate. Reaction R01061 (HU718_020745, gap), as in step 2 of reaction sequence 4.
(4) D-Glyceraldehyde 3-phosphate <=> Glycerone phosphate. Reaction R01015 (tpiA), as in step 1 of reaction sequence 4.
(5) D-Glyceraldehyde 3-phosphate + Glycerone phosphate <=> D-Fructose 1,6-bisphosphate. D-Fructose 1,6-bisphosphate <=> Glycerone phosphate + D-Glyceraldehyde 3-phosphate (R01068, EC 4.1.2.13). Catalysed by fructose-bisphosphate aldolase, class II: fba (HU718_028340).
(6) D-Fructose 1,6-bisphosphate => D-Fructose 6-phosphate. D-Fructose 1,6-bisphosphate + H2O <=> D-Fructose 6-phosphate + Orthophosphate (R00762, EC 3.1.3.11). Catalysed by fructose-1,6-bisphosphatase I: HU718_002795.
(7) D-Fructose 6-phosphate + D-Glyceraldehyde 3-phosphate <=> D-Erythrose 4-phosphate + D-Xylulose 5-phosphate. Reaction R01067 (HU718_015295, HU718_015300, tkt), as in step 8 of reaction sequence 1.
(8) D-Erythrose 4-phosphate + Glycerone phosphate => Sedoheptulose 1,7-bisphosphate. Sedoheptulose 1,7-bisphosphate <=> Glycerone phosphate + D-Erythrose 4-phosphate (R01829, EC 4.1.2.13). Catalysed by fructose-bisphosphate aldolase, class II: fba.
(9) From the product of step 7: D-Erythrose 4-phosphate + D-Fructose 6-phosphate <=> Sedoheptulose 7-phosphate + D-Glyceraldehyde 3-phosphate. Reaction R08575 (tal), as in step 7 of reaction sequence 1.
(10) From the product of step 8: Sedoheptulose 1,7-bisphosphate => Sedoheptulose 7-phosphate. Reaction R01845. No gene is listed for this step.
(11) Sedoheptulose 7-phosphate + D-Glyceraldehyde 3-phosphate <=> D-Ribose 5-phosphate + D-Xylulose 5-phosphate. Reaction R01641 (HU718_015295, HU718_015300, tkt), as in step 6 of reaction sequence 1.
(12) D-Ribose 5-phosphate <=> D-Ribulose 5-phosphate. Reaction R01056 (rpiA), as in step 5 of reaction sequence 1.
(13) From the product of step 11: D-Xylulose 5-phosphate <=> D-Ribulose 5-phosphate. Reaction R01529 (rpe), as in step 4 of reaction sequence 1.
(14) D-Ribulose 5-phosphate => D-Ribulose 1,5-bisphosphate. Reaction R01523. No gene is listed for this step.

Reaction sequence 9 (genes listed for only part of it):
(1) Glycine => L-Serine. 5,10-Methylenetetrahydrofolate + Glycine + H2O <=> Tetrahydrofolate + L-Serine (R00945, EC 2.1.2.1). Catalysed by glycine hydroxymethyltransferase: HU718_008675, HU718_026340, HU718_028085.
(2) L-Serine => Hydroxypyruvate. Reaction R00588. No gene is listed for this step.
(3) Hydroxypyruvate => D-Glycerate. D-Glycerate + NAD+ <=> Hydroxypyruvate + NADH + H+ (R01388, EC 1.1.1.29). Catalysed by glycerate dehydrogenase: HU718_025440.
(4) D-Glycerate => 2-Phospho-D-glycerate. D-Glycerate + ATP <=> 2-Phospho-D-glycerate + ADP (R08572, EC 2.7.1.165). Catalysed by glycerate 2-kinase: HU718_009200.
(5) 2-Phospho-D-glycerate <=> Phosphoenolpyruvate. Reaction R00658 (eno), as in step 5 of reaction sequence 4.
(6) Phosphoenolpyruvate => Oxaloacetate. Orthophosphate + Oxaloacetate <=> H2O + Phosphoenolpyruvate + CO2 (R00345, EC 4.1.1.31). Catalysed by phosphoenolpyruvate carboxylase: ppc (HU718_006465).
(7) Oxaloacetate <=> (S)-Malate. Reaction R00342. No gene is listed for this step.
(8) (S)-Malate => L-Malyl-CoA. Reaction R01256. No gene is listed for this step.
(9) L-Malyl-CoA <=> Glyoxylate. Reaction R00473. No gene is listed for this step.
(10) Glyoxylate => Glycine. Reaction R00588. No gene is listed for this step.

Reaction sequence 10 (genes listed for only part of it):
(1) Acetyl-CoA + Oxaloacetate <=> Citrate. Reaction R00351 (gltA, prpC), as in step 1 of reaction sequence 2.
(2) Citrate => cis-Aconitate. Reaction R01325 (acnB, acnA), as in step 2 of reaction sequence 2.
(3) cis-Aconitate => Isocitrate. Reaction R01900 (acnB, acnA), as in step 2 of reaction sequence 2.
(4) Isocitrate => Glyoxylate. Isocitrate <=> Succinate + Glyoxylate (R00479, EC 4.1.3.1). Catalysed by isocitrate/methylisocitrate lyase: aceA.
(5) Acetyl-CoA + Glyoxylate <=> (S)-Malate. (S)-Malate + CoA <=> Acetyl-CoA + H2O + Glyoxylate (R00472, EC 2.3.3.9). Catalysed by malate synthase: HU718_027945.
(6) (S)-Malate <=> Oxaloacetate. Reaction R00342. No gene is listed for this step.

Further reactions:
- Acetyl-CoA => Malonyl-CoA. ATP + Acetyl-CoA + HCO3- <=> ADP + Orthophosphate + Malonyl-CoA (R00742, EC 6.4.1.2). Catalysed by acetyl-CoA carboxylase, biotin carboxylase subunit: accC (HU718_004145); acetyl-CoA carboxylase carboxyl transferase subunit alpha: HU718_006705; acetyl-CoA carboxylase carboxyl transferase subunit beta: accD (HU718_010825); acetyl-CoA carboxylase biotin carboxyl carrier protein: accB (HU718_004150).
- 3-Hydroxypropionyl-CoA => Propenoyl-CoA. 3-Hydroxypropionyl-CoA <=> Propenoyl-CoA + H2O (R03045, EC 4.2.1.17). Catalysed by 3-hydroxyacyl-CoA dehydrogenase / enoyl-CoA hydratase / 3-hydroxybutyryl-CoA epimerase: HU718_009965; 3-hydroxyacyl-CoA dehydrogenase / enoyl-CoA hydratase / 3-hydroxybutyryl-CoA epimerase / enoyl-CoA isomerase: fadB (HU718_020820).
- (S)-Methylmalonyl-CoA => (R)-Methylmalonyl-CoA. (R)-Methylmalonyl-CoA <=> (S)-Methylmalonyl-CoA (R02765, EC 5.1.99.1). Catalysed by methylmalonyl-CoA/ethylmalonyl-CoA epimerase: HU718_017345.
- Crotonoyl-CoA <=> (S)-3-Hydroxybutanoyl-CoA. (S)-3-Hydroxybutanoyl-CoA <=> Crotonoyl-CoA + H2O (R03026, EC 4.2.1.17). Catalysed by 3-hydroxyacyl-CoA dehydrogenase / enoyl-CoA hydratase / 3-hydroxybutyryl-CoA epimerase: HU718_009965; 3-hydroxyacyl-CoA dehydrogenase / enoyl-CoA hydratase / 3-hydroxybutyryl-CoA epimerase / enoyl-CoA isomerase: fadB.
- (S)-3-Hydroxybutanoyl-CoA <=> Acetoacetyl-CoA. (S)-3-Hydroxybutanoyl-CoA + NAD+ <=> Acetoacetyl-CoA + NADH + H+ (R01975, EC 1.1.1.35). Catalysed by 3-hydroxyacyl-CoA dehydrogenase / enoyl-CoA hydratase / 3-hydroxybutyryl-CoA epimerase: HU718_009965; 3-hydroxyacyl-CoA dehydrogenase / enoyl-CoA hydratase / 3-hydroxybutyryl-CoA epimerase / enoyl-CoA isomerase: fadB.
- Acetoacetyl-CoA <=> Acetyl-CoA. 2 Acetyl-CoA <=> CoA + Acetoacetyl-CoA (R00238, EC 2.3.1.9). Catalysed by acetyl-CoA C-acetyltransferase: HU718_004335, HU718_009960, HU718_011860, HU718_015680.
- Pyruvate => Phosphoenolpyruvate. ATP + Pyruvate + H2O <=> AMP + Phosphoenolpyruvate + Orthophosphate (R00199, EC 2.7.9.2). Catalysed by pyruvate, water dikinase: ppsA (HU718_010135).
- (R)-3-Hydroxybutanoyl-CoA <=> Crotonoyl-CoA. (R)-3-Hydroxybutanoyl-CoA <=> Crotonoyl-CoA + H2O (R03027, EC 4.2.1.55). Catalysed by 3-hydroxybutyryl-CoA dehydratase: HU718_023585.
- (2S)-Ethylmalonyl-CoA <=> (2R)-Ethylmalonyl-CoA (R09979, EC 5.1.99.1). Catalysed by methylmalonyl-CoA/ethylmalonyl-CoA epimerase: HU718_017345.
- Pyruvate => Oxaloacetate. ATP + Pyruvate + HCO3- <=> ADP + Orthophosphate + Oxaloacetate (R00344, EC 6.4.1.1). Catalysed by pyruvate carboxylase subunit A: HU718_000660; pyruvate carboxylase subunit B: oadA (HU718_000655).
- alpha-D-Glucose => alpha-D-Glucose 6-phosphate. ATP + alpha-D-Glucose <=> ADP + alpha-D-Glucose 6-phosphate (R01786, EC 2.7.1.2). Catalysed by glucokinase: HU718_023675.
- Hydrogen peroxide => Oxygen. 2 Hydrogen peroxide <=> Oxygen + 2 H2O (R00009, EC 1.11.1.6). Catalysed by catalase: katE (HU718_001390), HU718_019575, katB (HU718_026390), HU718_027255.
- Acetyl phosphate <=> Acetyl-CoA. Acetyl-CoA + Orthophosphate <=> CoA + Acetyl phosphate (R00230, EC 2.3.1.8). Catalysed by phosphate acetyltransferase: pta (HU718_005520).
- Acetate => Acetyl-CoA. ATP + Acetate + CoA <=> AMP + Diphosphate + Acetyl-CoA (R00235, EC 6.2.1.1). Catalysed by acetyl-CoA synthetase: HU718_015690, acs (HU718_023295), acs (HU718_026000).
- 10-Formyltetrahydrofolate => 5,10-Methenyltetrahydrofolate. 5,10-Methenyltetrahydrofolate + H2O <=> 10-Formyltetrahydrofolate + H+ (R01655, EC 3.5.4.9). Catalysed by methylenetetrahydrofolate dehydrogenase (NADP+) / methenyltetrahydrofolate cyclohydrolase: folD (HU718_019765).
- 5,10-Methenyltetrahydrofolate => 5,10-Methylenetetrahydrofolate. 5,10-Methylenetetrahydrofolate + NADP+ <=> 5,10-Methenyltetrahydrofolate + NADPH (R01220, EC 1.5.1.5). Catalysed by methylenetetrahydrofolate dehydrogenase (NADP+) / methenyltetrahydrofolate cyclohydrolase: folD.
- 5,10-Methylenetetrahydrofolate => 5-Methyltetrahydrofolate. 5-Methyltetrahydrofolate + NAD+ <=> 5,10-Methylenetetrahydrofolate + NADH + H+ (R07168, EC 1.5.1.54). Catalysed by methylenetetrahydrofolate reductase (NADH): metF (HU718_028435).
- Propanoyl-CoA => Propenoyl-CoA. Electron-transferring flavoprotein + Propanoyl-CoA <=> Reduced electron-transferring flavoprotein + Propenoyl-CoA (R04432, EC 1.3.8.1). Catalysed by butyryl-CoA dehydrogenase: HU718_015675.
- 3-Oxopropanoate => Acetyl-CoA. 3-Oxopropanoate + CoA + NAD+ <=> Acetyl-CoA + CO2 + NADH + H+ (R00705, EC 1.2.1.18, 1.2.1.27). Catalysed by malonate-semialdehyde dehydrogenase (acetylating) / methylmalonate-semialdehyde dehydrogenase: HU718_004485, HU718_004540.
- 3-Oxopropanoate => Acetyl-CoA. 3-Oxopropanoate + CoA + NADP+ <=> Acetyl-CoA + CO2 + NADPH + H+ (R00706, EC 1.2.1.18). Catalysed by malonate-semialdehyde dehydrogenase (acetylating) / methylmalonate-semialdehyde dehydrogenase: HU718_004485, HU718_004540.
- 2-Dehydro-3-deoxy-D-gluconate => 2-Dehydro-3-deoxy-6-phospho-D-gluconate. ATP + 2-Dehydro-3-deoxy-D-gluconate <=> ADP + 2-Dehydro-3-deoxy-6-phospho-D-gluconate (R01541, EC 2.7.1.45). Catalysed by 2-dehydro-3-deoxygluconokinase: HU718_013835.
- Oxaloacetate => Phosphoenolpyruvate. ATP + Oxaloacetate <=> ADP + Phosphoenolpyruvate + CO2 (R00341, EC 4.1.1.49). Catalysed by phosphoenolpyruvate carboxykinase (ATP): HU718_002350.
- (S)-Malate <=> Pyruvate + CO2. (S)-Malate + NADP+ <=> Pyruvate + CO2 + NADPH + H+ (R00216, EC 1.1.1.40). Catalysed by malate dehydrogenase (oxaloacetate-decarboxylating)(NADP+): HU718_003040.
- L-Serine => O-Acetyl-L-serine. L-Serine + Acetyl-CoA <=> O-Acetyl-L-serine + CoA (R00586, EC 2.3.1.30). Catalysed by serine O-acetyltransferase: HU718_002225, cysE (HU718_024975).
- D-Ribose 5-phosphate <=> 5-Phospho-alpha-D-ribose 1-diphosphate. ATP + D-Ribose 5-phosphate <=> AMP + 5-Phospho-alpha-D-ribose 1-diphosphate (R01049, EC 2.7.6.1). Catalysed by ribose-phosphate pyrophosphokinase: HU718_025655.
- Pyruvate => Acetyl-CoA. Pyruvate + CoA + NAD+ <=> Acetyl-CoA + CO2 + NADH + H+ (R00209, EC 1.2.1.104). Catalysed by pyruvate dehydrogenase E1 component: aceE (HU718_003345), mdeB (HU718_017260); dihydrolipoyl dehydrogenase: lpdA; pyruvate dehydrogenase E2 component (dihydrolipoyllysine-residue acetyltransferase): aceF (HU718_003340).
- Butanoyl-CoA => Crotonoyl-CoA. Butanoyl-CoA + FAD <=> FADH2 + Crotonoyl-CoA (R01175, EC 1.3.8.1). Catalysed by butyryl-CoA dehydrogenase: HU718_015675.
- D-Glyceraldehyde 3-phosphate => 3-Phospho-D-glycerate. D-Glyceraldehyde 3-phosphate + NADP+ + H2O <=> 3-Phospho-D-glycerate + NADPH + H+ (R01058, EC 1.2.1.9). Catalysed by glyceraldehyde-3-phosphate dehydrogenase (NADP+): HU718_016370.
- 2-Oxoglutarate => Succinyl-CoA. 2-Oxoglutarate + CoA + NAD+ <=> Succinyl-CoA + CO2 + NADH + H+ (R08549, EC 1.2.1.105). Catalysed by 2-oxoglutarate dehydrogenase E1 component: HU718_009300; dihydrolipoyl dehydrogenase: lpdA; 2-oxoglutarate dehydrogenase E2 component (dihydrolipoamide succinyltransferase): odhB.
- alpha-D-Glucose 6-phosphate <=> beta-D-Fructose 6-phosphate (R02740, EC 5.3.1.9). Catalysed by glucose-6-phosphate isomerase: pgi.
- L-Serine => Ammonia + Pyruvate. L-Serine <=> Pyruvate + Ammonia (R00220, EC 4.3.1.17, 4.3.1.19). Catalysed by L-serine dehydratase: HU718_005725, HU718_023775, HU718_028220; threonine dehydratase: ilvA (HU718_014330), ilvA (HU718_028945).
- Ammonia => Carbamoyl phosphate. ATP + Ammonia + HCO3- <=> ADP + Carbamoyl phosphate + H2O (R00150, EC 2.7.2.2). Catalysed by carbamate kinase: arcC (HU718_023750).
- Formate => CO2. Formate + NAD+ <=> H+ + CO2 + NADH (R00519, EC 1.17.1.9). Catalysed by formate dehydrogenase major subunit: fdnG (HU718_014865); formate dehydrogenase iron-sulfur subunit: fdxH (HU718_014870); formate dehydrogenase subunit gamma: HU718_014875.
- D-Gluconic acid => 6-Phospho-D-gluconate. ATP + D-Gluconic acid <=> ADP + 6-Phospho-D-gluconate (R01737, EC 2.7.1.12). Catalysed by gluconokinase: HU718_023505.
- Formaldehyde => Formate. S-Formylglutathione + H2O <=> Formate + Glutathione (R00527, EC 3.1.2.12). Catalysed by S-formylglutathione hydrolase: fghA (HU718_006750).
- Formaldehyde => Formate. Formaldehyde + NAD+ + H2O <=> Formate + NADH + H+ (R00604, EC 1.2.1.46). Catalysed by glutathione-independent formaldehyde dehydrogenase: fdhA (HU718_028055).
- Formaldehyde => Formate. S-(Hydroxymethyl)glutathione + NAD+ <=> S-Formylglutathione + NADH + H+ (R06983, EC 1.1.1.284). Catalysed by S-(hydroxymethyl)glutathione dehydrogenase / alcohol dehydrogenase: HU718_006745.
- Links beta-D-Glucose and D-Glucono-1,5-lactone. beta-D-Glucose + NAD+ <=> D-Glucono-1,5-lactone + NADH + H+ (R01520, EC 1.1.1.47). Catalysed by glucose 1-dehydrogenase: HU718_010485.
- D-Glucono-1,5-lactone => D-Gluconic acid. D-Glucono-1,5-lactone + H2O <=> D-Gluconic acid (R01519, EC 3.1.1.17). Catalysed by gluconolactonase: HU718_015290.
- Links beta-D-Glucose and D-Glucono-1,5-lactone. beta-D-Glucose + NADP+ <=> D-Glucono-1,5-lactone + NADPH + H+ (R01521, EC 1.1.1.47). Catalysed by glucose 1-dehydrogenase: HU718_010485.

The pathway described above: Carbon metabolism - Pseudomonas tensinigenes
KEGG pathway ptz01200
Class: Pathway map

Carbon metabolism is the most basic aspect of life. This map presents an overall view of central carbon metabolism, where the number of carbons is shown for each compound denoted by a circle, excluding a cofactor (CoA, CoM, THF, or THMPT) that is replaced by an asterisk. The map contains carbon utilization pathways of glycolysis (map00010), pentose phosphate pathway (map00030), and citrate cycle (map00020), and six known carbon fixation pathways (map00710 and map00720) as well as some pathways of methane metabolism (map00680). The six carbon fixation pathways are: (1) reductive pentose phosphate cycle (Calvin cycle) in plants and cyanobacteria that perform oxygenic photosynthesis, (2) reductive citrate cycle in photosynthetic green sulfur bacteria and some chemolithoautotrophs, (3) 3-hydroxypropionate bi-cycle in photosynthetic green nonsulfur bacteria, two variants of 4-hydroxybutyrate pathways in Crenarchaeota called (4) hydroxypropionate-hydroxybutyrate cycle and (5) dicarboxylate-hydroxybutyrate cycle, and (6) reductive acetyl-CoA pathway in methanogenic bacteria.

Modules complete in this genome:
- Serine biosynthesis, glycerate-3P => serine (M00020)
- Cysteine biosynthesis, serine => cysteine (M00021)
- Citrate cycle, first carbon oxidation, oxaloacetate => 2-oxoglutarate (M00010)
- Citrate cycle, second carbon oxidation, 2-oxoglutarate => oxaloacetate (M00011)
- Glycolysis, core module involving three-carbon compounds (M00002)
- Pentose phosphate pathway (Pentose phosphate cycle) (M00004)
- PRPP biosynthesis, ribose-5P => PRPP (M00005)
- Pentose phosphate pathway, oxidative phase, glucose-6P => ribulose-5P (M00006)
- Pentose phosphate pathway, non-oxidative phase, fructose-6P => ribose-5P (M00007)
- Entner-Doudoroff pathway, glucose-6P => glyceraldehyde-3P + pyruvate (M00008)
- Citrate cycle (TCA cycle, Krebs cycle) (M00009)
- Glycine cleavage system (M00621)
- Pyruvate oxidation, pyruvate => acetyl-CoA (M00307)
- Methylcitrate cycle (M00982)
